De Novo Triacylglycerol Biosynthesis TG(i-22:0/13:0/a-15:0) (SMP0104205, PW105245)

Organism: Mus musculus
Category: Metabolite Pathway / Metabolic
Propagated by homology from SMP0041651

Description
A triglyceride (TG, triacylglycerol, TAG, or triacylglyceride) is an ester derived from glycerol and three fatty acids. Triglycerides are the main constituents of body fat in humans and other animals, as well as vegetable fat. They are also present in the blood to enable the bidirectional transference of adipose fat and blood glucose from the liver, and are a major component of human skin oils (Wikipedia). De novo biosynthesis of triglycerides is also known as the phosphatidic acid pathway, and it is mainly associated with the liver and adipose tissue. All membrane-localized enzymes are coloured dark green in the image. First, dihydroxyacetone phosphate (or glycerone phosphate) from glycolysis is used by the cytosolic enzyme glycerol-3-phosphate dehydrogenase [NAD(+)] to synthesize sn-glycerol 3-phosphate. Second, the mitochondrial outer membrane enzyme glycerol-3-phosphate acyltransferase esterifies an acyl-group to the sn-1 position of sn-glycerol 3-phosphate to form 1-acyl-sn-glycerol 3-phosphate (lysophosphatidic acid or LPA). The next three steps are localized to the endoplasmic reticulum membrane. The enzyme 1-acyl-sn-glycerol-3-phosphate acyltransferase converts LPA into phosphatidic acid (1,2-diacyl-sn-glycerol 3-phosphate) by esterifying an acyl-group to the sn-2 position of the glycerol backbone. Next, magnesium-dependent phosphatidate phosphatase catalyzes the conversion of phosphatidic acid into diacylglycerol. Last, the enzyme diacylglycerol O-acyltransferase synthesizes triacylglycerol from diacylglycerol and a fatty acyl-CoA.

Reactions
1. NADH + Dihydroxyacetone phosphate + Hydrogen Ion => NAD + Glycerol 3-phosphate; catalysed by Glycerol-3-phosphate dehydrogenase [NAD(+)], cytoplasmic (Gpd1)
2. Isodocosanoyl-CoA + Glycerol 3-phosphate => Coenzyme A + LPA(i-22:0/0:0); catalysed by Glycerol-3-phosphate acyltransferase 1, mitochondrial (Gpam)
3. Transport: LPA(i-22:0/0:0) [Mitochondrial Outer Membrane] => LPA(i-22:0/0:0) [Endoplasmic Reticulum Membrane]
4. LPA(i-22:0/0:0) + Tridecanoyl-CoA => Coenzyme A + PA(i-22:0/13:0); catalysed by 1-acyl-sn-glycerol-3-phosphate acyltransferase beta (Agpat2)
5. PA(i-22:0/13:0) + Water => DG(i-22:0/13:0/0:0) + Phosphate; catalysed by Phosphatidate phosphatase LPIN1 (Lpin1)
6. Anteisopentadecanoyl-CoA + DG(i-22:0/13:0/0:0) => TG(i-22:0/13:0/a-15:0) + Coenzyme A; catalysed by Diacylglycerol O-acyltransferase 1 (Dgat1)

Linked pathways
Glycolysis via Dihydroxyacetone phosphate

Proteins
Diacylglycerol O-acyltransferase 1 (Dgat1, Q9Z2A7); Glycerol-3-phosphate acyltransferase 1, mitochondrial (Gpam, Q61586); Phosphatidate phosphatase LPIN1 (Lpin1, Q91ZP3); 1-acyl-sn-glycerol-3-phosphate acyltransferase beta (Agpat2, Q8K3K7); Glycerol-3-phosphate dehydrogenase [NAD(+)], cytoplasmic (Gpd1, P13707)

Metabolites
Anteisopentadecanoyl-CoA; Coenzyme A; DG(i-22:0/13:0/0:0); Dihydroxyacetone phosphate; Glycerol 3-phosphate; Hydrogen Ion; Isodocosanoyl-CoA; LPA(i-22:0/0:0); NAD; NADH; PA(i-22:0/13:0); Phosphate; TG(i-22:0/13:0/a-15:0); Tridecanoyl-CoA; Water

References
PMID 8944226, PMID 3027100, PMID 3755721, PMID 3015943, PMID 11792863, PMID 11138012, PMID 16141072